AGORA2 Salmonella enterica subsp enterica serovar Enteritidis str CVM N202: Nucleotide salvage pathway
Organism: Salmonella enterica subsp enterica serovar Enteritidis str CVM N202
4 reactions and 4 genes.

- Adenine + 5-Phospho-alpha-D-ribose 1-diphosphate → AMP + Diphosphate in the cytosol. Adenine Phosphoribosyltransferase (EC 2.4.2.7, 2.4.2.8), encoded by SEEEN202_RS44690.
- Guanine + 5-Phospho-alpha-D-ribose 1-diphosphate → GMP + Diphosphate in the cytosol. Guanine Phosphoribosyltransferase (EC 2.4.2.22, 2.4.2.7, 2.4.2.8), encoded by SEEEN202_RS40425 or SEEEN202_RS37310.
- Hypoxanthine + 5-Phospho-alpha-D-ribose 1-diphosphate → IMP + Diphosphate in the cytosol. Hypoxanthine Phosphoribosyltransferase (Hypoxanthine) (EC 2.4.2.8), encoded by SEEEN202_RS40425.
- 5-Phospho-alpha-D-ribose 1-diphosphate + uracil → Diphosphate + UMP in the cytosol. uracil phosphoribosyltransferase (EC 2.4.2.9), encoded by SEEEN202_RS25035 and unknown gene.

Genes: SEEEN202_RS44690, SEEEN202_RS40425, SEEEN202_RS37310, SEEEN202_RS25035